salinosporamide A biosynthesis in an organism or community that the file does not name
Subsystem of Mada85 (Talon-Jost/SynCom), a genome-scale metabolic model of an organism or community that the file does not name. It holds 12 reactions and 3 genes.

reaction | equation | compartment | EC | gene rule | PMID
Adenosine:phosphate alpha-D-ribosyltransferase | Phosphate + Adenosine ⇌ Adenine + Ribose 1-phosphate | cytosol | 2.4.2.1 | gnl_DSMZ_unitig_0_quiver_consensus_2405958_2406749 | -
Deoxyadenosine:orthophosphate ribosyltransferase | Phosphate + Deoxyadenosine ⇌ Adenine + deoxyribose-1-phosphate | cytosol | 2.4.2.1 | gnl_DSMZ_unitig_0_quiver_consensus_2405958_2406749 | -
Deoxyguanosine:orthophosphate ribosyltransferase | Phosphate + Deoxyguanosine ⇌ Guanine + deoxyribose-1-phosphate | cytosol | 2.4.2.2, 2.4.2.4 | gnl_DSMZ_unitig_0_quiver_consensus_2405958_2406749 or gnl_DSMZ_unitig_0_quiver_consensus_2413443_2412280 | -
guanosine:phosphate alpha-D-ribosyltransferase | Phosphate + Guanosine ⇌ Ribose 1-phosphate + Guanine | cytosol | 2.4.2.1 | gnl_DSMZ_unitig_0_quiver_consensus_2405958_2406749 | -
inosine:phosphate alpha-D-ribosyltransferase | Phosphate + Inosine ⇌ Ribose 1-phosphate + HYXN | cytosol | 2.4.2.1 | gnl_DSMZ_unitig_0_quiver_consensus_2405958_2406749 | -
Deoxyinosine:orthophosphate ribosyltransferase | Phosphate + Deoxyinosine ⇌ HYXN + deoxyribose-1-phosphate | cytosol | 2.4.2.2, 2.4.2.4 | gnl_DSMZ_unitig_0_quiver_consensus_2405958_2406749 or gnl_DSMZ_unitig_0_quiver_consensus_2413443_2412280 | -
deoxyuridine:orthophosphate 2-deoxy-D-ribosyltransferase | Phosphate + Deoxyuridine ⇌ Uracil + deoxyribose-1-phosphate | cytosol | 2.4.2.2, 2.4.2.4 | gnl_DSMZ_unitig_0_quiver_consensus_2405958_2406749 or gnl_DSMZ_unitig_0_quiver_consensus_2413443_2412280 | -
purine-nucleoside:phosphate ribosyltransferase | Phosphate + Nebularine ⇌ Ribose 1-phosphate + Purine | cytosol | 2.4.2.1 | gnl_DSMZ_unitig_0_quiver_consensus_2405958_2406749 | -
Chorismate pyruvatemutase | Chorismate → Prephenate | cytosol | 5.4.99.5 | gnl_DSMZ_unitig_0_quiver_consensus_67987_67070 | -
N-Ribosylnicotinamide:orthophosphate ribosyltransferase | Phosphate + N-Ribosylnicotinamide → H+ + Ribose 1-phosphate + Nicotinamide | cytosol | 2.4.2.1 | gnl_DSMZ_unitig_0_quiver_consensus_2405958_2406749 | -
Nicotinate D-ribonucleoside:orthophosphate ribosyltransferase | Phosphate + Nicotinate D-ribonucleoside → H+ + Ribose 1-phosphate + Niacin | cytosol | 2.4.2.1 | gnl_DSMZ_unitig_0_quiver_consensus_2405958_2406749 | -
Xanthosine:orthophosphate ribosyltransferase | Phosphate + Xanthosine → Ribose 1-phosphate + XAN | cytosol | 2.4.2.1 | gnl_DSMZ_unitig_0_quiver_consensus_2405958_2406749 | -

Genes: gnl_DSMZ_unitig_0_quiver_consensus_2405958_2406749, gnl_DSMZ_unitig_0_quiver_consensus_67987_67070, gnl_DSMZ_unitig_0_quiver_consensus_2413443_2412280